KBase model GCF_000178115.2: Terpenoid backbone biosynthesis
Organism: Ethanoligenens harbinense YUAN-3
12 reactions and 7 genes.
The model file names no subsystems; reactions are grouped by the subsystem or pathway that their identifiers have in BiGG, VMH, KEGG or MetaCyc, so a group may be only a fragment of its pathway.

1. dimethyallyl diphosphate:NADP+ oxidoreductase (rxn04996_c0), EC 1.17.1.2
   NADPH + H+ + 1-Hydroxy-2-methyl-2-butenyl 4-diphosphate => H2O + NADP + DMAPP  (cytosol)
   Genes: ETHHA_RS07355

2. Dimethylallyl-diphosphate:isopentenyl-diphosphate (rxn01213_c0), EC 2.5.1.1
   Isopentenyldiphosphate + DMAPP => PPi + H+ + Geranyldiphosphate  (cytosol)
   Genes: ETHHA_RS06145

3. Geranyl-diphosphate:isopentenyl-diphosphate geranyltrans-transferase (rxn01466_c0), EC 2.5.1.10
   Isopentenyldiphosphate + Geranyldiphosphate => PPi + H+ + Farnesyldiphosphate  (cytosol)
   Genes: ETHHA_RS06145

4. Undecaprenyl diphosphate synthase (rxn09345_c0), EC 2.5.1.31
   8 Isopentenyldiphosphate + Farnesyldiphosphate <=> 8 PPi + 8 H+ + Bactoprenyl diphosphate  (cytosol)
   Genes: ETHHA_RS08175

5. (2E,6E)-farnesyl-diphosphate:isopentenyl-diphosphate farnesyltranstransferase (adding 3 isopentenyl units) (rxn13477_c0), EC 2.5.1.83
   3 Isopentenyldiphosphate + Farnesyldiphosphate => 3 PPi + 3 H+ + all-trans-Hexaprenyl diphosphate  (cytosol)

6. 1-Deoxy-D-xylulose-5-phosphate isomeroreductase (rxn03958_c0), EC 1.1.1.267
   NADP + 2-C-methyl-D-erythritol4-phosphate <=> NADPH + H+ + 1-deoxy-D-xylulose5-phosphate  (cytosol)
   Genes: ETHHA_RS08165

7. 1-hydroxy-2-methyl-2-(E)-butenyl 4-diphosphate reductase (dmpp) (rxn08352_c0), EC 1.17.1.2
   NADH + H+ + 1-Hydroxy-2-methyl-2-butenyl 4-diphosphate => H2O + NAD + DMAPP  (cytosol)
   Genes: ETHHA_RS07355

8. isopentenyl-diphosphate:NAD+ oxidoreductase (rxn08756_c0), EC 1.17.1.2
   NADH + H+ + 1-Hydroxy-2-methyl-2-butenyl 4-diphosphate => H2O + NAD + Isopentenyldiphosphate  (cytosol)
   Genes: ETHHA_RS07355

9. CTP: 2-C-Methyl-D-erythritol 4-phosphate cytidylyltransferase (rxn03907_c0), EC 2.7.7.60
   CTP + 2-C-methyl-D-erythritol4-phosphate <=> PPi + 4--cytidine5-diphospho-2-C-methyl-D-erythritol  (cytosol)
   Genes: ETHHA_RS06720

10. ATP:4-(Cytidine 5'-diphospho)-2-C-methyl-D-erythritol 2-phosphotransferase (rxn03908_c0), EC 2.7.1.148
   ATP + 4--cytidine5-diphospho-2-C-methyl-D-erythritol <=> ADP + H+ + 2-phospho-4--cytidine5-diphospho-2-C-methyl-D-erythritol  (cytosol)
   Genes: ETHHA_RS11140

11. 2-Phospho-4-(cytidine 5'-diphospho)-2-C-methyl-D-erythritol CMP-lyase (cyclizing) (rxn03910_c0), EC 4.6.1.12
   2-phospho-4--cytidine5-diphospho-2-C-methyl-D-erythritol <=> CMP + 2-C-methyl-D-erythritol2-4-cyclodiphosphate  (cytosol)
   Genes: ETHHA_RS06725

12. isopentenyl-diphosphate:NAD(P)+ oxidoreductase (rxn04113_c0), EC 1.17.1.2
   NADPH + H+ + 1-Hydroxy-2-methyl-2-butenyl 4-diphosphate => H2O + NADP + Isopentenyldiphosphate  (cytosol)
   Genes: ETHHA_RS07355

Genes: ETHHA_RS07355, ETHHA_RS08165, ETHHA_RS06725, ETHHA_RS11140, ETHHA_RS06720, ETHHA_RS06145, ETHHA_RS08175